AGORA2 Bacillus cereus BMG1 7: Peptide metabolism
Organism: Bacillus cereus BMG1 7
19 reactions and 10 genes.

1. alpha-amino acid:NAD+ oxidoreductase (deaminating)
   alpha-Amino acid + H2O + NAD+ ⇌ 2-Oxocarboxylate + NADH + Ammonium  (cytosol)
   Genes: WP_000171357.1 or IES_RS05385

2. Hydrolysis of L-alanyl-L-aspartate, EC 3.4.11.23
   L-alanyl-L-aspartate + H2O ⇌ L-alanine + L-aspartate  (cytosol)
   Genes: (IES_RS12210 or IES_RS17870 or WP_000628415.1 or IES_RS24885) or IES_RS01505 or (IES_RS06925 or IES_RS05205) or IES_RS28530

3. Hydrolysis of L-alanyl-L-glutamine, EC 3.4.11.23
   L-alanyl-L-glutamine + H2O ⇌ L-alanine + L-glutamine  (cytosol)
   Genes: (IES_RS17870 or IES_RS12210 or WP_000628415.1 or IES_RS24885) or IES_RS01505 or (IES_RS05205 or IES_RS06925) or IES_RS28530

4. Hydrolysis of L-alanyl-L-glutamate, EC 3.4.11.23
   L-alanyl-L-glutamate + H2O ⇌ L-alanine + L-glutamate  (cytosol)
   Genes: (IES_RS17870 or IES_RS12210 or WP_000628415.1 or IES_RS24885) or IES_RS01505 or (IES_RS06925 or IES_RS05205) or IES_RS28530

5. Hydrolysis of L-alanylglycine, EC 3.4.11.23
   L-alanylglycine + H2O ⇌ L-alanine + Glycine  (cytosol)
   Genes: (WP_000628415.1 or IES_RS24885 or IES_RS17870 or IES_RS12210) or IES_RS01505 or (IES_RS06925 or IES_RS05205) or IES_RS28530

6. Hydrolysis of L-alanyl-L-histidine, EC 3.4.11.23
   L-alanyl-L-histidine + H2O ⇌ L-alanine + L-histidine  (cytosol)
   Genes: (IES_RS12210 or IES_RS17870 or WP_000628415.1 or IES_RS24885) or IES_RS01505 or (IES_RS05205 or IES_RS06925) or IES_RS28530

7. Hydrolysis of L-alanyl-L-leucine, EC 3.4.11.23
   L-alanyl-L-leucine + H2O ⇌ L-alanine + L-leucine  (cytosol)
   Genes: (IES_RS12210 or IES_RS17870 or IES_RS24885 or WP_000628415.1) or IES_RS01505 or (IES_RS05205 or IES_RS06925) or IES_RS28530

8. Hydrolysis of L-alanyl-L-threonine, EC 3.4.11.23
   L-alanyl-L-threonine + H2O ⇌ L-alanine + L-threonine  (cytosol)
   Genes: (WP_000628415.1 or IES_RS24885 or IES_RS12210 or IES_RS17870) or IES_RS01505 or (IES_RS05205 or IES_RS06925) or IES_RS28530

9. Hydrolysis of L-methionyl-L-alanine, EC 3.4.11.23
   H2O + L-methionyl-L-alanine ⇌ L-alanine + L-methionine  (cytosol)
   Genes: (IES_RS12210 or IES_RS17870 or IES_RS24885 or WP_000628415.1) or IES_RS01505 or (IES_RS06925 or IES_RS05205) or IES_RS28530

10. Hydrolysis of Glycyl-L-methionine, EC 3.4.11.23
   Glycyl-L-methionine + H2O ⇌ Glycine + L-methionine  (cytosol)
   Genes: (IES_RS12210 or IES_RS17870 or IES_RS24885 or WP_000628415.1) or IES_RS01505 or (IES_RS05205 or IES_RS06925) or IES_RS28530

11. Hydrolysis of Glycyl-L-asparagine, EC 3.4.11.23
   Glycyl-L-asparagine + H2O ⇌ L-asparagine + Glycine  (cytosol)
   Genes: (IES_RS17870 or IES_RS12210 or WP_000628415.1 or IES_RS24885) or IES_RS01505 or (IES_RS05205 or IES_RS06925) or IES_RS28530

12. Hydrolysis of Glycyl-L-aspartate, EC 3.4.11.23
   Glycyl-L-aspartate + H2O ⇌ L-aspartate + Glycine  (cytosol)
   Genes: (IES_RS24885 or WP_000628415.1 or IES_RS12210 or IES_RS17870) or IES_RS01505 or (IES_RS06925 or IES_RS05205) or IES_RS28530

13. Hydrolysis of Glycyl-L-glutamine, EC 3.4.11.23
   Glycyl-L-glutamine + H2O ⇌ L-glutamine + Glycine  (cytosol)
   Genes: (IES_RS12210 or IES_RS17870 or IES_RS24885 or WP_000628415.1) or IES_RS01505 or (IES_RS05205 or IES_RS06925) or IES_RS28530

14. Hydrolysis of Glycyl-L-glutamate, EC 3.4.11.23
   Glycyl-L-glutamate + H2O ⇌ L-glutamate + Glycine  (cytosol)
   Genes: (IES_RS12210 or IES_RS17870 or IES_RS24885 or WP_000628415.1) or IES_RS01505 or (IES_RS05205 or IES_RS06925) or IES_RS28530

15. Hydrolysis of Glycylleucine, EC 3.4.11.2
   Glycylleucine + H2O ⇌ Glycine + L-leucine  (cytosol)
   Genes: (IES_RS17870 or IES_RS12210 or WP_000628415.1 or IES_RS24885) or IES_RS01505 or (IES_RS05205 or IES_RS06925) or IES_RS28530

16. Hydrolysis of Glycylphenylalanine, EC 3.4.11.2
   Glycylphenylalanine + H2O ⇌ Glycine + L-phenylalanine  (cytosol)
   Genes: (IES_RS12210 or IES_RS17870 or IES_RS24885 or WP_000628415.1) or IES_RS01505 or (IES_RS05205 or IES_RS06925) or IES_RS28530

17. Hydrolysis of Prolylglycine, EC 3.4.13.18
   Glycylproline + H2O ⇌ Glycine + L-proline  (cytosol)
   Genes: (IES_RS17870 or IES_RS12210 or WP_000628415.1 or IES_RS24885) or IES_RS01505 or (IES_RS06925 or IES_RS05205) or IES_RS28530

18. Hydrolysis of Glycyl-L-tyrosine, EC 3.4.11.23
   Glycyl-L-tyrosine + H2O ⇌ Glycine + L-tyrosine  (cytosol)
   Genes: (IES_RS24885 or WP_000628415.1 or IES_RS17870 or IES_RS12210) or IES_RS01505 or (IES_RS05205 or IES_RS06925) or IES_RS28530

19. Gly-Cys aminopeptidase
   Gly-Cys + H2O → L-cysteine + Glycine  (cytosol)
   Genes: (WP_000628415.1 or IES_RS24885 or IES_RS17870 or IES_RS12210) or IES_RS01505 or (IES_RS06925 or IES_RS05205) or IES_RS28530

Genes: WP_000171357.1, IES_RS05385, IES_RS12210, IES_RS17870, WP_000628415.1, IES_RS24885, IES_RS01505, IES_RS06925, IES_RS05205, IES_RS28530